AGORA2 Escherichia coli P0299438 8: Unassigned
Organism: Escherichia coli P0299438 8
5 reactions and 3 genes.

1. Propanoate:CoA ligase (AMP-forming) irreversible
   ATP + H+ + Propionate => Propinol adenylate + Diphosphate  (cytosol)
   Genes: ECP02994388_RS24415

2. Propinol Adenylate:Coa Ligase (AMP-Forming) Ec:6.2.1.17 Ec:6.2.1.1
   Propinol adenylate + CoA <=> AMP + H+ + Propanoyl-CoA  (cytosol)
   Genes: ECP02994388_RS24415

3. ATP:(R)-Glycerate 3-Phosphotransferase Ec:2.7.1.31
   ATP + D-glycerate => 3-Phospho-D-glycerate + ADP + H+  (cytosol)
   Genes: ECP02994388_RS03890

4. Isocitrate:NADP+ Oxidoreductase (Decarboxylating) Ec:1.1.1.42
   Isocitrate + NADP+ <=> oxalatosuccinate(3-) + H+ + NADPH  (cytosol)
   Genes: ECP02994388_RS07710

5. Oxalosuccinate:NADP+ Oxidoreductase (Decarboxylating) Ec:1.1.1.42
   oxalatosuccinate(3-) + H+ => 2-Oxoglutarate + CO2  (cytosol)
   Genes: ECP02994388_RS07710